4 hydroxyphenylacetate catabolism in Colibacter massiliensis Marseille P2911
Subsystem of EMBL GEMs Colibacter massiliensis Marseille P2911, a genome-scale metabolic model of Colibacter massiliensis Marseille P2911. It holds 6 reactions and 2 genes.
The model file names no subsystems; reactions are grouped by the subsystem or pathway that their identifiers have in BiGG, VMH, KEGG or MetaCyc, so a group may be only a fragment of its pathway.

1. 4 hydroxyphenylacetate 3 monooxygenase nadh, EC 1.14.14.9
   H+ + NADH + O2 + 4-Hydroxyphenylacetate => H2O + NAD+ + 3-4-Dihydroxyphenylacetate  (cytosol)
   Genes: WP_075572797.1

2. 3 4 dihydroxyphenylacetate 2 3 dioxygenase, EC 1.13.11.15
   O2 + 3-4-Dihydroxyphenylacetate => H+ + 2-Hydroxy-5-carboxymethylmuconate-Semialdehyde  (cytosol)

3. 4 carboxy 2 hydroxymuconate 6 semialdehyde dehydrogenase, EC 1.2.1.60
   H2O + NAD+ + 2-Hydroxy-5-carboxymethylmuconate-Semialdehyde => 2 H+ + NADH + 5-Carboxymethyl-2-hydroxymuconate  (cytosol)

4. 5 carboxy 2 oxohept 3 enedioate decarboxylation
   H+ + 5-Carboxy-2-oxohept-3-enedioate => CO2 + 2-Hydroxyhepta-2-4-dienedioate  (cytosol)
   Genes: WP_075572518.1

5. 2hh24dd hydratase
   H2O + 2-Hydroxyhepta-2-4-dienedioate => 4-Hydroxy-2-ketopimelate  (cytosol)

6. 4h2kpi Lyase, EC 4.1.2.52
   4-Hydroxy-2-ketopimelate => Pyruvate + Succinic semialdehyde  (cytosol)